I48 (AGStecher/OMM12-Resource): urea cycle
Organism: Bacteroides caecimuris
3 reactions and 4 genes.

1. Carbon-dioxide:ammonia ligase (ADP-forming,carbamate-phosphorylating) (rxn00113_c0), EC 6.3.4.16, 2.7.2.5
   CO2 + H2O + 2 ATP + NH3 => 3 H+ + 2 ADP + Phosphate + Carbamoylphosphate  (cytosol)
   Genes: QQR17241_1 or QQR18784_1

2. L-Citrulline:L-aspartate ligase (AMP-forming) (rxn01434_c0), EC 6.3.4.5
   ATP + L-Aspartate + Citrulline => 2 H+ + AMP + PPi + L-Argininosuccinate  (cytosol)
   Genes: QQR18866_1

3. 2-(Nomega-L-arginino)succinate arginine-lyase (fumarate-forming) (rxn00802_c0), EC 4.3.2.1
   L-Argininosuccinate <=> L-Arginine + Fumarate  (cytosol)
   Genes: QQR18873_1